One subsystem of Path2Models BMID000000141853, a genome-scale metabolic model of Salmonella enterica subsp. enterica serovar Typhimurium str. T000240: 2 reactions and 2 genes.
The model assigns no subsystems; reactions are grouped by the KEGG pathway of their KEGG reaction, so a group may be only a fragment of its pathway. Arrows are two-way because the pipeline did not curate directions.

- 3-Hydroxy-2,6-dimethyl-5-methylene-heptanoyl-CoA <-> trans-2-Methyl-5-isopropylhexa-2,5-dienoyl-CoA + H2O in the intracellular. trans-2-Methyl-5-isopropylhexa-2,5-dienoyl-CoA hydro-lyase (EC 4.2.1.17), encoded by STMDT12_C24100 or STMDT12_C41330.
- 3-Hydroxy-2,6-dimethyl-5-methylene-heptanoyl-CoA <-> cis-2-Methyl-5-isopropylhexa-2,5-dienoyl-CoA + H2O in the intracellular. cis-2-Methyl-5-isopropylhexa-2,5-dienoyl-CoA hydro-lyase (EC 4.2.1.17), encoded by STMDT12_C24100 or STMDT12_C41330.

Subsystem: Limonene and pinene degradation